MetaCyc:plaunotol biosynthesis in an organism or community that the file does not name
Subsystem of Model Exported from COBRA Toolbox (emilpaulitz/PCM), a genome-scale metabolic model of an organism or community that the file does not name. It holds 16 reactions and 8 genes.

reaction | equation | compartment | EC | gene rule | PMID
geranylgeranyl pyrophosphate synthetase d0 | [PR0101] Isopentenyl_diphosphate + [PR010301] trans_trans-Farnesyl_diphosphate => Diphosphate, Pyrophosphate + Geranylgeranyl_diphosphate | chloroplast | 2.5.1.29 | ATTsu_0_2G18590 | -
geranylgeranyl_pyrophosphate_synthetase_d0 (reversible) | Diphosphate, Pyrophosphate + Geranylgeranyl_diphosphate => [PR0101] Isopentenyl_diphosphate + [PR010301] trans_trans-Farnesyl_diphosphate | chloroplast | 2.5.1.29 | ATTsu_0_2G18590 | -
geranylgeranyl pyrophosphate synthetase d0 | [PR0101] Isopentenyl_diphosphate + [PR010301] trans_trans-Farnesyl_diphosphate => Diphosphate, Pyrophosphate + Geranylgeranyl_diphosphate | chloroplast | 2.5.1.29 | ATTsu_0_3G23620 | -
geranylgeranyl_pyrophosphate_synthetase_d0 (reversible) | Diphosphate, Pyrophosphate + Geranylgeranyl_diphosphate => [PR0101] Isopentenyl_diphosphate + [PR010301] trans_trans-Farnesyl_diphosphate | chloroplast | 2.5.1.29 | ATTsu_0_3G23620 | -
geranylgeranyl pyrophosphate synthetase d0 | [PR0101] Isopentenyl_diphosphate + [PR010301] trans_trans-Farnesyl_diphosphate => Diphosphate, Pyrophosphate + Geranylgeranyl_diphosphate | chloroplast | 2.5.1.29 | ATTsu_0_3G23650 | -
geranylgeranyl_pyrophosphate_synthetase_d0 (reversible) | Diphosphate, Pyrophosphate + Geranylgeranyl_diphosphate => [PR0101] Isopentenyl_diphosphate + [PR010301] trans_trans-Farnesyl_diphosphate | chloroplast | 2.5.1.29 | ATTsu_0_3G23650 | -
geranylgeranyl pyrophosphate synthetase d0 | [PR0101] Isopentenyl_diphosphate + [PR010301] trans_trans-Farnesyl_diphosphate => Diphosphate, Pyrophosphate + Geranylgeranyl_diphosphate | chloroplast | 2.5.1.29 | ATTsu_0_3G23670 | -
geranylgeranyl_pyrophosphate_synthetase_d0 (reversible) | Diphosphate, Pyrophosphate + Geranylgeranyl_diphosphate => [PR0101] Isopentenyl_diphosphate + [PR010301] trans_trans-Farnesyl_diphosphate | chloroplast | 2.5.1.29 | ATTsu_0_3G23670 | -
geranylgeranyl pyrophosphate synthetase d0 | [PR0101] Isopentenyl_diphosphate + [PR010301] trans_trans-Farnesyl_diphosphate => Diphosphate, Pyrophosphate + Geranylgeranyl_diphosphate | chloroplast | 2.5.1.29 | ATTsu_0_3G38330 | -
geranylgeranyl_pyrophosphate_synthetase_d0 (reversible) | Diphosphate, Pyrophosphate + Geranylgeranyl_diphosphate => [PR0101] Isopentenyl_diphosphate + [PR010301] trans_trans-Farnesyl_diphosphate | chloroplast | 2.5.1.29 | ATTsu_0_3G38330 | -
geranylgeranyl pyrophosphate synthetase d0 | [PR0101] Isopentenyl_diphosphate + [PR010301] trans_trans-Farnesyl_diphosphate => Diphosphate, Pyrophosphate + Geranylgeranyl_diphosphate | chloroplast | 2.5.1.29 | ATTsu_0_3G39100 | -
geranylgeranyl_pyrophosphate_synthetase_d0 (reversible) | Diphosphate, Pyrophosphate + Geranylgeranyl_diphosphate => [PR0101] Isopentenyl_diphosphate + [PR010301] trans_trans-Farnesyl_diphosphate | chloroplast | 2.5.1.29 | ATTsu_0_3G39100 | -
geranylgeranyl pyrophosphate synthetase d0 | [PR0101] Isopentenyl_diphosphate + [PR010301] trans_trans-Farnesyl_diphosphate => Diphosphate, Pyrophosphate + Geranylgeranyl_diphosphate | chloroplast | 2.5.1.29 | ATTsu_0_4G44060 | -
geranylgeranyl_pyrophosphate_synthetase_d0 (reversible) | Diphosphate, Pyrophosphate + Geranylgeranyl_diphosphate => [PR0101] Isopentenyl_diphosphate + [PR010301] trans_trans-Farnesyl_diphosphate | chloroplast | 2.5.1.29 | ATTsu_0_4G44060 | -
geranylgeranyl pyrophosphate synthetase d0 | [PR0101] Isopentenyl_diphosphate + [PR010301] trans_trans-Farnesyl_diphosphate => Diphosphate, Pyrophosphate + Geranylgeranyl_diphosphate | chloroplast | 2.5.1.29 | ATTsu_0_4G45680 | -
geranylgeranyl_pyrophosphate_synthetase_d0 (reversible) | Diphosphate, Pyrophosphate + Geranylgeranyl_diphosphate => [PR0101] Isopentenyl_diphosphate + [PR010301] trans_trans-Farnesyl_diphosphate | chloroplast | 2.5.1.29 | ATTsu_0_4G45680 | -